Path2Models BMID000000142339: Glycolysis / Gluconeogenesis
Organism: Mycobacterium canettii CIPT 140070017
37 reactions and 42 genes.
The model assigns no subsystems; reactions are grouped by the KEGG pathway of their KEGG reaction, so a group may be only a fragment of its pathway. Arrows are two-way because the pipeline did not curate directions.

- D-fructofuranose 1,6-bisphosphate(4-) ⇌ D-glyceraldehyde 3-phosphate + glycerone phosphate in the intracellular. D-fructose-1,6-bisphosphate D-glyceraldehyde-3-phosphate-lyase (glycerone-phosphate-forming) (EC 4.1.2.13), encoded by BN45_10405.
- H(+) + NADH(2-) + 3-phosphonato-D-glyceroyl phosphate(4-) ⇌ D-glyceraldehyde 3-phosphate + NAD(+) + phosphate in the intracellular. D-glyceraldehyde-3-phosphate:NAD+ oxidoreductase (phosphorylating) (EC 1.2.1.12, 1.2.1.13, 1.2.1.59), encoded by BN45_30526.
- glycerone phosphate ⇌ D-glyceraldehyde 3-phosphate in the intracellular. D-glyceraldehyde-3-phosphate aldose-ketose-isomerase (EC 5.3.1.1), encoded by BN45_30528.
- H(+) + 3-phosphonato-D-glyceroyl phosphate(4-) + NADPH ⇌ NADP(+) + D-glyceraldehyde 3-phosphate + phosphate in the intracellular. D-glyceraldehyde-3-phosphate:NADP+ oxidoreductase (phosphorylating) (EC 1.2.1.13, 1.2.1.59), encoded by BN45_30526.
- H(+) + NADPH + acetaldehyde ⇌ ethanol + NADP(+) in the intracellular. Ethanol:NADP+ oxidoreductase (EC 1.1.1.1, 1.1.1.184, 1.1.1.191, 1.1.1.2, 1.1.1.21, 1.1.1.215, 1.1.1.263, 1.1.1.265, 1.1.1.283, 1.1.1.71, 1.1.1.72, 1.1.1.79, 1.1.1.91), encoded by BN45_20030 or BN45_50127 or BN45_60074.
- H(+) + NADH(2-) + acetaldehyde ⇌ ethanol + NAD(+) in the intracellular. ethanol:NAD+ oxidoreductase (EC 1.1.1.1, 1.1.1.6, 1.1.1.71, 1.1.1.78), encoded by BN45_20030 or BN45_50127 or BN45_60074.
- 2 H(+) + 2 ferrocytochrome c + acetaldehyde ⇌ 2 ferricytochrome c + ethanol in the intracellular. ethanol:cytochrome c oxidoreductase (EC 1.1.2.8), encoded by BN45_20030 or BN45_50127 or BN45_60074.
- 2 H(+) + 2 a reduced cytochrome cL + acetaldehyde ⇌ ethanol + 2 Cytochrome cL in the intracellular. ethanol:cytochrome c oxidoreductase (EC 1.1.2.7), encoded by BN45_20030 or BN45_50127 or BN45_60074.
- H(+) + NADH(2-) + Enzyme N6-(lipoyl)lysine ⇌ dihydrolipoylprotein + NAD(+) in the intracellular. enzyme N6-(dihydrolipoyl)lysine:NAD+ oxidoreductase (EC 1.8.1.4), encoded by BN45_10511 or BN45_20064 or BN45_60341 or BN45_50542 or BN45_50836 or BN45_50837 or BN45_20131 or BN45_50573 or BN45_50878 or BN45_50879 or BN45_50880.
- dihydrolipoylprotein + acetyl-CoA(4-) ⇌ CoA + [Dihydrolipoyllysine-residue acetyltransferase] S-acetyldihydrolipoyllysine in the intracellular. acetyl-CoA:enzyme N6-(dihydrolipoyl)lysine S-acetyltransferase (EC 2.3.1.12), encoded by BN45_50878 or BN45_10511 or BN45_20064 or BN45_20131 or BN45_50573 or BN45_50879 or BN45_50880 or BN45_60341.
- H(+) + [Dihydrolipoyllysine-residue acetyltransferase] S-acetyldihydrolipoyllysine + Thiamine diphosphate ⇌ 2-Hydroxyethyl-ThPP + Enzyme N6-(lipoyl)lysine in the intracellular. R03270 (EC 1.2.4.1), encoded by BN45_20131 or BN45_50573 or BN45_50879 or BN45_50880 or BN45_10511 or BN45_20064 or BN45_50878 or BN45_60341.
- H(+) + H(+) + pyruvate + Thiamine diphosphate ⇌ CO(2) + 2-Hydroxyethyl-ThPP in the intracellular. pyruvate:thiamin diphosphate acetaldehydetransferase (decarboxylating) (EC 1.2.4.1, 2.2.1.6, 4.1.1.1), encoded by BN45_20131 or BN45_50573 or BN45_50879 or BN45_50880 or BN45_50083 or BN45_51425 or BN45_51426 or BN45_70128 or BN45_90004 or BN45_10511 or BN45_20064 or BN45_50878 or BN45_60341.
- H(+) + oxaloacetate + GTP ⇌ CO(2) + GDP(2-) + phosphoenolpyruvate in the intracellular. GTP:oxaloacetate carboxy-lyase (adding GTP;phosphoenolpyruvate-forming) (EC 4.1.1.32), encoded by BN45_10233.
- H(+) + CO(2) + phosphoenolpyruvate + IDP ⇌ ITP(3-) + oxaloacetate in the intracellular. ITP:oxaloacetate carboxy-lyase (adding ITP; phosphoenolpyruvate-forming) (EC 4.1.1.32, 4.1.1.49), encoded by BN45_10233.
- CO(2) + ADP + phosphoenolpyruvate ⇌ ATP + oxaloacetate in the intracellular. ATP:oxaloacetate carboxy-lyase (transphosphorylating;phosphoenolpyruvate-forming) (EC 4.1.1.49), encoded by BN45_10233.
- H(+) + CO(2) + reduced ferredoxin + acetyl-CoA(4-) ⇌ CoA + oxidized ferredoxin + pyruvate in the intracellular. pyruvate:ferredoxin 2-oxidoreductase (CoA-acetylating) (EC 1.2.7.-, 1.2.7.1), encoded by BN45_10511 or BN45_20064 or BN45_20131 or BN45_50573 or BN45_50878 or BN45_50879 or BN45_50880 or BN45_60341.
- pyruvate + ATP ⇌ H(+) + ADP + phosphoenolpyruvate in the intracellular. ATP:pyruvate 2-O-phosphotransferase (EC 2.7.1.40), encoded by BN45_40085 or BN45_50824.
- H2O + phosphoenolpyruvate ⇌ 2-phospho-D-glycerate in the intracellular. 2-phospho-D-glycerate hydro-lyase (phosphoenolpyruvate-forming) (EC 4.2.1.11), encoded by BN45_30057.
- 3-phospho-D-glycerate ⇌ 2-phospho-D-glycerate in the intracellular. 2-Phospho-D-glycerate 2,3-phosphomutase (EC 5.4.2.1, 5.4.2.4), encoded by BN45_10540 or BN45_110199 or BN45_50558 or BN45_50795 or BN45_60239.
- H(+) + NADH(2-) + pyruvate ⇌ (S)-lactate + NAD(+) in the intracellular. (S)-Lactate:NAD+ oxidoreductase (EC 1.1.1.27), encoded by BN45_10794 or BN45_50137.
- H(+) + D-fructofuranose 1,6-bisphosphate(4-) + ADP ⇌ ATP + beta-D-fructofuranose 6-phosphate(2-) in the intracellular. ATP:D-fructose-6-phosphate 1-phosphotransferase (EC 2.7.1.11), encoded by BN45_50323 or BN45_51436 or BN45_30141.
- H2O + D-fructofuranose 1,6-bisphosphate(4-) ⇌ beta-D-fructofuranose 6-phosphate(2-) + phosphate in the intracellular. D-Fructose-1,6-bisphosphate 1-phosphohydrolase (EC 3.1.3.11), encoded by BN45_30141 or BN45_50323 or BN45_51436.
- beta-D-fructofuranose 6-phosphate(2-) ⇌ alpha-D-glucose 6-phosphate(2-) in the intracellular. alpha-D-Glucose 6-phosphate ketol-isomerase (EC 5.3.1.9), encoded by BN45_20251.
- alpha-D-glucose 6-phosphate(2-) ⇌ alpha-D-glucose 1-phosphate(2-) in the intracellular. alpha-D-Glucose 1-phosphate 1,6-phosphomutase (EC 5.4.2.10, 5.4.2.2, 5.4.2.5, 5.4.2.6, 5.4.2.8), encoded by BN45_60056.
- alpha-D-glucose 6-phosphate(2-) ⇌ beta-D-glucose 6-phosphate(2-) in the intracellular. alpha-D-Glucose 6-phosphate ketol-isomerase (EC 5.1.3.15, 5.3.1.9), encoded by BN45_20251.
- beta-D-fructofuranose 6-phosphate(2-) ⇌ beta-D-glucose 6-phosphate(2-) in the intracellular. D-glucose-6-phosphate aldose-ketose-isomerase (EC 5.3.1.9), encoded by BN45_20251.
- H(+) + beta-D-glucose 6-phosphate(2-) + ADP ⇌ beta-D-glucose + ATP in the intracellular. ATP:beta-D-glucose 6-phosphotransferase (EC 2.7.1.1, 2.7.1.2), encoded by BN45_10744 or BN45_51081.
- beta-D-glucose + an oligophosphate ⇌ an oligophosphate + beta-D-glucose 6-phosphate(2-) in the intracellular. Polyphosphate:D-glucose 6-phosphotransferase (EC 2.7.1.63), encoded by BN45_51081 or BN45_10744.
- an oligophosphate + alpha-D-glucose ⇌ an oligophosphate + alpha-D-glucose 6-phosphate(2-) in the intracellular. Polyphosphate:D-glucose 6-phosphotransferase (EC 2.7.1.63), encoded by BN45_51081 or BN45_10744.
- H(+) + alpha-D-glucose 6-phosphate(2-) + ADP ⇌ ATP + alpha-D-glucose in the intracellular. ATP:alpha-D-glucose 6-phosphotransferase (EC 2.7.1.1, 2.7.1.2), encoded by BN45_10744 or BN45_51081.
- H2O + alpha-D-glucose 6-phosphate(2-) ⇌ phosphate + alpha-D-glucose in the intracellular. alpha-D-Glucose 6-phosphate phosphohydrolase (EC 3.1.3.9), encoded by BN45_10744 or BN45_51081.
- H(+) + AMP + alpha-D-glucose 6-phosphate(2-) ⇌ ADP + alpha-D-glucose in the intracellular. ADP:D-glucose 6-phosphotransferase (EC 2.7.1.147), encoded by BN45_10744 or BN45_51081.
- H(+) + AMP + beta-D-glucose 6-phosphate(2-) ⇌ beta-D-glucose + ADP in the intracellular. ADP:D-glucose 6-phosphotransferase (EC 2.7.1.147), encoded by BN45_10744 or BN45_51081.
- H(+) + AMP + D-fructofuranose 1,6-bisphosphate(4-) ⇌ ADP + beta-D-fructofuranose 6-phosphate(2-) in the intracellular. ADP:D-fructose-6-phosphate 1-phosphotransferase (EC 2.7.1.146), encoded by BN45_30141 or BN45_50323 or BN45_51436.
- 3-phosphonato-D-glyceroyl phosphate(4-) + ADP ⇌ 3-phospho-D-glycerate + ATP in the intracellular. ATP:3-phospho-D-glycerate 1-phosphotransferase (EC 2.7.2.3), encoded by BN45_30527.
- diphosphate(3-) + AMP + acetyl-CoA(4-) ⇌ CoA + acetate + ATP in the intracellular. Acetate:CoA ligase (AMP-forming) (EC 6.2.1.1), encoded by BN45_110020.
- CoA + acetate + ATP ⇌ acetyl-CoA(4-) + ADP + phosphate in the intracellular. Acetate:CoA ligase (ADP-forming) (EC 6.2.1.13), encoded by BN45_110020.

Genes: BN45_10405, BN45_20030, BN45_50127, BN45_60074, BN45_20131, BN45_50573, BN45_50879, BN45_50880, BN45_50083, BN45_51425, BN45_51426, BN45_70128, BN45_90004, BN45_10511, BN45_20064, BN45_50878, BN45_60341, BN45_40085, BN45_50824, BN45_30057, BN45_10540, BN45_110199, BN45_50558, BN45_50795, BN45_60239, BN45_30526, BN45_30528, BN45_50323, BN45_51436, BN45_30141, BN45_20251, BN45_60056, BN45_10744, BN45_51081, BN45_50542, BN45_50836, BN45_50837, BN45_30527, BN45_10233, BN45_110020, BN45_10794, BN45_50137